AGORA2 Staphylococcus aureus subsp aureus CGS01: NAD metabolism
Organism: Staphylococcus aureus subsp aureus CGS01
10 reactions and 8 genes.

1. NAD Kinase, EC 2.7.1.23
   ATP + NAD+ -> ADP + H+ + NADP+  (cytosol)
   Genes: CGSSA01_RS22225

2. NAD kinase (dTTP), EC 2.7.1.23
   dTTP + NAD+ -> dTDP + H+ + NADP+  (cytosol)
   Genes: CGSSA01_RS22225

3. Purine-Nucleoside Phosphorylase, EC 2.4.2.-, 2.4.2.1
   phosphate + N-Ribosylnicotinamide <-> H+ + Nicotinamide + alpha-D-Ribose 1-phosphate  (cytosol)
   Genes: CGSSA01_RS26840 or CGSSA01_RS28670

4. nicotinamidase, EC 3.5.1.19
   H2O + Nicotinamide -> Nicotinate + Ammonium  (cytosol)
   Genes: CGSSA01_RS27950

5. NAPRTase, EC 2.4.2.11
   H+ + Nicotinate + 5-Phospho-alpha-D-ribose 1-diphosphate -> Nicotinate D-ribonucleotide + Diphosphate  (cytosol)
   Genes: CGSSA01_RS27975

6. Nicotinate-Nucleotide Adenylyltransferase, EC 2.7.7.1, 2.7.7.18
   ATP + H+ + Nicotinate D-ribonucleotide -> Deamino-NAD+ + Diphosphate  (cytosol)
   Genes: 543539.3.93_4.peg

7. NAD synthase (nh3), EC 6.3.1.5, 6.3.5.1
   ATP + Deamino-NAD+ + Ammonium -> AMP + H+ + NAD+ + Diphosphate  (cytosol)
   Genes: 543539.3.2336.peg

8. Nicotinate-nucleotide dimethylbenzimidazole phosphoribosyltransferase, EC 2.4.2.21
   5,6-Dimethylbenzimidazole + Nicotinate D-ribonucleotide -> N1-(5-Phospho-alpha-D-ribosyl)-5,6-dimethylbenzimidazole + H+ + Nicotinate  (cytosol)

9. nucleotide phosphatase, EC 2.4.2.1
   H+ + Nicotinate + alpha-D-Ribose 1-phosphate <-> Nicotinate D-ribonucleoside + phosphate  (cytosol)
   Genes: CGSSA01_RS28670 or CGSSA01_RS26840

10. Nicotinate D-Ribonucleotide Phosphohydrolase, EC 3.1.3.-, 3.1.3.5
   H2O + Nicotinate D-ribonucleotide -> Nicotinate D-ribonucleoside + phosphate  (cytosol)
   Genes: CGSSA01_RS20525

Genes: CGSSA01_RS22225, 543539.3.2336.peg, CGSSA01_RS27975, CGSSA01_RS27950, 543539.3.93_4.peg, CGSSA01_RS28670, CGSSA01_RS26840, CGSSA01_RS20525